A KEGG organism pathway
Organism: Paralichthys olivaceus (Japanese flounder) (Eukaryotes > Animals > Fishes > other Teleostei)
Derived from the reference map by orthology, which does not show that the pathway is active here.

[Reaction sequence 1]
1. ADP => dADP. dADP + Thioredoxin disulfide + H2O <=> Thioredoxin + ADP (R02017, EC 1.17.4.1). Catalysed by ribonucleoside-diphosphate reductase subunit M1: 109628825, 109630282; ribonucleoside-diphosphate reductase subunit M2: rrm2b (109638772), 109648224.
2. dADP <=> dATP. ATP + dADP <=> ADP + dATP (R01137, EC 2.7.4.6). Catalysed by nucleoside-diphosphate kinase: nme7 (109625595), 109626746, nme6 (109636204), nme3 (109639540), nme4 (109641471), 109645011, 109645324; adenylate/nucleoside-diphosphate kinase: ak9 (109636022).
3. New starting compound: GDP => dGDP. dGDP + Thioredoxin disulfide + H2O <=> GDP + Thioredoxin (R02019, EC 1.17.4.1). Catalysed by ribonucleoside-diphosphate reductase subunit M1: 109628825, 109630282; ribonucleoside-diphosphate reductase subunit M2: rrm2b, 109648224.
4. dGDP <=> dGTP. ATP + dGDP <=> ADP + dGTP (R01857, EC 2.7.4.6). Catalysed by nucleoside-diphosphate kinase: nme7, 109626746, nme6, nme3, nme4, 109645011, 109645324; adenylate/nucleoside-diphosphate kinase: ak9.
5. New starting compound: CDP => dCDP. dCDP + Thioredoxin disulfide + H2O <=> Thioredoxin + CDP (R02024, EC 1.17.4.1). Catalysed by ribonucleoside-diphosphate reductase subunit M1: 109628825, 109630282; ribonucleoside-diphosphate reductase subunit M2: rrm2b, 109648224.
6. dCDP <=> dCTP. ATP + dCDP <=> ADP + dCTP (R02326, EC 2.7.4.6). Catalysed by nucleoside-diphosphate kinase: nme7, 109626746, nme6, nme3, nme4, 109645011, 109645324; adenylate/nucleoside-diphosphate kinase: ak9.
7. New starting compound: UDP <=> dUDP. dUDP + Thioredoxin disulfide + H2O <=> Thioredoxin + UDP (R02018, EC 1.17.4.1). Catalysed by ribonucleoside-diphosphate reductase subunit M1: 109628825, 109630282; ribonucleoside-diphosphate reductase subunit M2: rrm2b, 109648224.
8. dUDP <=> dUTP. ATP + dUDP <=> ADP + dUTP (R02331, EC 2.7.4.6). Catalysed by nucleoside-diphosphate kinase: nme7, 109626746, nme6, nme3, nme4, 109645011, 109645324; adenylate/nucleoside-diphosphate kinase: ak9.

[Reaction sequence 2]
1. UDP <=> dUDP. Reaction R02018 (109628825, 109630282, rrm2b, 109648224), as in step 7 of reaction sequence 1.
2. dUDP <=> dUTP. Reaction R02331 (nme7, 109626746, nme6, nme3, nme4, 109645011, 109645324, ak9), as in step 8 of reaction sequence 1.
3. dUTP => dUMP. dUTP + H2O <=> dUMP + Diphosphate (R02100, EC 3.6.1.23). Catalysed by dUTP diphosphatase: dut (109637255).
4. dUMP => dTMP. dUMP + 5,10-Methylenetetrahydrofolate <=> Dihydrofolate + dTMP (R02101, EC 2.1.1.45). Catalysed by thymidylate synthase: tyms (109629878).
5. dTMP => dTDP. ATP + dTMP <=> ADP + dTDP (R02094, EC 2.7.4.9). Catalysed by dTMP kinase: dtymk (109625776).
6. dTDP <=> dTTP. ATP + dTDP <=> ADP + dTTP (R02093, EC 2.7.4.6). Catalysed by nucleoside-diphosphate kinase: nme7, 109626746, nme6, nme3, nme4, 109645011, 109645324; adenylate/nucleoside-diphosphate kinase: ak9.

[Reaction sequence 3]
1. IMP => N6-(1,2-Dicarboxyethyl)-AMP. GTP + IMP + L-Aspartate <=> GDP + Orthophosphate + N6-(1,2-Dicarboxyethyl)-AMP (R01135, EC 6.3.4.4). Catalysed by adenylosuccinate synthase: adss1 (109628124), adss2l (109628712), adss2 (109631934).
2. N6-(1,2-Dicarboxyethyl)-AMP => AMP. N6-(1,2-Dicarboxyethyl)-AMP <=> Fumarate + AMP (R01083, EC 4.3.2.2). Catalysed by adenylosuccinate lyase: adsl (109646273).
3. AMP <=> ADP. ATP + AMP <=> 2 ADP (R00127, EC 2.7.4.3). Catalysed by adenylate kinase: ak1 (109625970), 109635972, ak4 (109636530), ak5 (109639045), ak7b (109639548), ak2 (109640551); adenylate kinase: ak6 (109640159); adenylate/nucleoside-diphosphate kinase: ak9. Alternatively: Nucleoside triphosphate + AMP <=> NDP + ADP (R00333, EC 2.7.4.10). Catalysed by nucleoside-triphosphate--adenylate kinase: ak3 (109626109).
4. ADP <=> ATP. ATP + NDP <=> ADP + Nucleoside triphosphate (R00331, EC 2.7.4.6). Catalysed by nucleoside-diphosphate kinase: nme7, 109626746, nme6, nme3, nme4, 109645011, 109645324; adenylate/nucleoside-diphosphate kinase: ak9.

[Reaction sequence 4 (genes listed for only part of it)]
1. AMP => IMP. AMP + H2O <=> IMP + Ammonia (R00181, EC 3.5.4.6). Catalysed by AMP deaminase: 109623943, 109629216, ampd1 (109630467), ampd2b (109630714), ampd3a (109636730).
2. IMP => Inosine. IMP + H2O <=> Inosine + Orthophosphate (R01126, EC 3.1.3.5). Catalysed by 5'-nucleotidase: nt5e (109646855).
3. From the substrate of step 1: AMP => Adenosine. AMP + H2O <=> Adenosine + Orthophosphate (R00183, EC 3.1.3.5). Catalysed by 5'-nucleotidase: nt5e.
4. Adenosine => Inosine. Adenosine + H2O <=> Inosine + Ammonia (R01560, EC 3.5.4.4). Catalysed by adenosine deaminase: 109644207; purine-nucleoside/S-methyl-5'-thioadenosine phosphorylase / adenosine deaminase: lacc1 (109626086); adenosine deaminase CECR1: ada2b (109632757), ada2a (109639920).
5. Inosine <=> Hypoxanthine. Inosine + Orthophosphate <=> Hypoxanthine + alpha-D-Ribose 1-phosphate (R01863, EC 2.4.2.1). Catalysed by purine-nucleoside phosphorylase: pnp4a (109635413); purine-nucleoside/S-methyl-5'-thioadenosine phosphorylase / adenosine deaminase: lacc1.
6. Hypoxanthine => Xanthine. Reaction R01768 or R01769. No gene is listed for this step.
7. Xanthine => Urate. Reaction R02103 or R02107. No gene is listed for this step.

[Reaction sequence 5 (genes listed for only part of it)]
1. IMP => Xanthosine 5'-phosphate. IMP + NAD+ + H2O <=> Xanthosine 5'-phosphate + NADH + H+ (R01130, EC 1.1.1.205). Catalysed by IMP dehydrogenase: 109623677, impdh1a (109624051), impdh2 (109630785), impdh1b (109632804).
2. Xanthosine 5'-phosphate => GMP. ATP + Xanthosine 5'-phosphate + Ammonia <=> AMP + Diphosphate + GMP (R01230, EC 6.3.5.2). Catalysed by GMP synthase (glutamine-hydrolysing): gmps (109643324). Alternatively: ATP + Xanthosine 5'-phosphate + L-Glutamine + H2O <=> AMP + Diphosphate + GMP + L-Glutamate (R01231, EC 6.3.5.2). Catalysed by GMP synthase (glutamine-hydrolysing): gmps.
3. GMP <=> GDP. Reaction R00332. No gene is listed for this step.
4. GDP <=> GTP. ATP + GDP <=> ADP + GTP (R00330, EC 2.7.4.6). Catalysed by nucleoside-diphosphate kinase: nme7, 109626746, nme6, nme3, nme4, 109645011, 109645324; adenylate/nucleoside-diphosphate kinase: ak9.

[Reaction sequence 6 (genes listed for only part of it)]
1. UMP <=> UDP. ATP + UMP <=> ADP + UDP (R00158, EC 2.7.4.14). Catalysed by UMP-CMP kinase: cmpk1 (109639703).
2. UDP <=> UTP. ATP + UDP <=> ADP + UTP (R00156, EC 2.7.4.6). Catalysed by nucleoside-diphosphate kinase: nme7, 109626746, nme6, nme3, nme4, 109645011, 109645324; adenylate/nucleoside-diphosphate kinase: ak9.
3. UTP => CTP. Reaction R00571 or R00573. No gene is listed for this step.
4. CTP <=> CDP. ATP + CDP <=> ADP + CTP (R00570, EC 2.7.4.6). Catalysed by nucleoside-diphosphate kinase: nme7, 109626746, nme6, nme3, nme4, 109645011, 109645324; adenylate/nucleoside-diphosphate kinase: ak9.

[Reaction sequence 7 (genes listed for only part of it)]
1. GMP => Guanosine. GMP + H2O <=> Guanosine + Orthophosphate (R01227, EC 3.1.3.5). Catalysed by 5'-nucleotidase: nt5e.
2. Guanosine <=> Guanine. Guanosine + Orthophosphate <=> Guanine + alpha-D-Ribose 1-phosphate (R02147, EC 2.4.2.1). Catalysed by purine-nucleoside phosphorylase: pnp4a; purine-nucleoside/S-methyl-5'-thioadenosine phosphorylase / adenosine deaminase: lacc1.
3. Guanine => Xanthine. Guanine + H2O <=> Xanthine + Ammonia (R01676, EC 3.5.4.3). Catalysed by guanine deaminase: gda (109633625).
4. Xanthine => Urate. Reaction R02103 or R02107. No gene is listed for this step.

[Further reactions]
- ADP => AMP. ADP + H2O <=> AMP + Orthophosphate (R00122, EC 3.6.1.5). Catalysed by apyrase: entpd1 (109626952), entpd3 (109632099).
- Adenine <=> AMP. AMP + Diphosphate <=> Adenine + 5-Phospho-alpha-D-ribose 1-diphosphate (R00190, EC 2.4.2.7). Catalysed by adenine phosphoribosyltransferase: aprt (109639849).
- Hypoxanthine => IMP. IMP + Diphosphate <=> Hypoxanthine + 5-Phospho-alpha-D-ribose 1-diphosphate (R01132, EC 2.4.2.8). Catalysed by hypoxanthine phosphoribosyltransferase: hprt1l (109624302), hprt1 (109625679).
- GDP => GMP. GDP + H2O <=> GMP + Orthophosphate (R00328, EC 3.6.1.5, 3.6.1.6). Catalysed by apyrase: entpd1, entpd3; ectonucleoside triphosphate diphosphohydrolase 5/6: entpd5a (109644676); soluble calcium-activated nucleotidase 1: cant1b (109627738), cant1a (109638727); ectonucleoside triphosphate diphosphohydrolase 4: entpd4 (109633878).
- GMP => IMP. IMP + Ammonia + NADP+ <=> GMP + NADPH + H+ (R01134, EC 1.7.1.7). Catalysed by GMP reductase: gmpr (109631779), gmpr2 (109634827).
- Deoxyguanosine => dGMP. ATP + Deoxyguanosine <=> ADP + dGMP (R01967, EC 2.7.1.113). Catalysed by deoxycitidine/deoxyadenosine/deoxyguanosine kinase: dck (109626045), dguok (109642212); deoxyguanosine kinase: dguok (109638188).
- dGMP => Deoxyguanosine. dGMP + H2O <=> Deoxyguanosine + Orthophosphate (R01968, EC 3.1.3.5, 3.1.3.89). Catalysed by 5'-deoxynucleotidase: hddc2 (109632524); 5'-nucleotidase: nt5e.
- Deoxyguanosine <=> Guanine. Deoxyguanosine + Orthophosphate <=> Guanine + 2-Deoxy-D-ribose 1-phosphate (R01969, EC 2.4.2.1). Catalysed by purine-nucleoside phosphorylase: pnp4a.
- Guanine => GMP. GMP + Diphosphate <=> Guanine + 5-Phospho-alpha-D-ribose 1-diphosphate (R01229, EC 2.4.2.8). Catalysed by hypoxanthine phosphoribosyltransferase: hprt1l, hprt1.
- CDP => CMP. CDP + H2O <=> CMP + Orthophosphate (R00514, EC 3.6.1.5). Catalysed by apyrase: entpd1, entpd3.
- UMP => Uridine. UMP + H2O <=> Uridine + Orthophosphate (R00963, EC 3.1.3.5). Catalysed by 5'-nucleotidase: nt5e.
- Uridine => UMP. ATP + Uridine <=> ADP + UMP (R00964, EC 2.7.1.48). Catalysed by uridine kinase: uck1 (109626213), uckl1b (109635255), uckl1a (109645762).
- Uridine => UMP. GTP + Uridine <=> GDP + UMP (R00968, EC 2.7.1.48). Catalysed by uridine kinase: uck1, uckl1b, uckl1a.
- Uridine <=> Uracil. Uridine + Orthophosphate <=> Uracil + alpha-D-Ribose 1-phosphate (R01876, EC 2.4.2.3). Catalysed by uridine phosphorylase: upp2 (109631310), upp1 (109633214).
- CMP => Cytidine. CMP + H2O <=> Cytidine + Orthophosphate (R00511, EC 3.1.3.5). Catalysed by 5'-nucleotidase: nt5e.
- Cytidine => CMP. ATP + Cytidine <=> ADP + CMP (R00513, EC 2.7.1.48). Catalysed by uridine kinase: uck1, uckl1b, uckl1a.
- CMP <=> CDP. ATP + CMP <=> ADP + CDP (R00512, EC 2.7.4.14). Catalysed by UMP-CMP kinase: cmpk1.
- Cytidine => CMP. GTP + Cytidine <=> GDP + CMP (R00517, EC 2.7.1.48). Catalysed by uridine kinase: uck1, uckl1b, uckl1a.
- Cytidine => Uridine. Cytidine + H2O <=> Uridine + Ammonia (R01878, EC 3.5.4.5). Catalysed by cytidine deaminase: cdab (109629161).
- dCTP => dCMP. dCTP + H2O <=> dCMP + Diphosphate (R01668, EC 3.6.1.12). Catalysed by dCTP diphosphatase: dctpp1 (109638313).
- dCMP => dUMP. dCMP + H2O <=> dUMP + Ammonia (R01663, EC 3.5.4.12). Catalysed by dCMP deaminase: dctd (109627227).
- dUMP => dUDP. ATP + dUMP <=> ADP + dUDP (R02098, EC 2.7.4.9). Catalysed by dTMP kinase: dtymk.
- dUMP => Deoxyuridine. dUMP + H2O <=> Deoxyuridine + Orthophosphate (R02102, EC 3.1.3.5, 3.1.3.89). Catalysed by 5'-deoxynucleotidase: hddc2; 5'-nucleotidase: nt5e.
- Deoxyuridine => dUMP. ATP + Deoxyuridine <=> ADP + dUMP (R02099, EC 2.7.1.21). Catalysed by thymidine kinase: tk2 (109639884), tk1 (109640750).
- dCMP => Deoxycytidine. dCMP + H2O <=> Deoxycytidine + Orthophosphate (R01664, EC 3.1.3.5, 3.1.3.89). Catalysed by 5'-deoxynucleotidase: hddc2; 5'-nucleotidase: nt5e.
- Deoxycytidine => dCMP. ATP + Deoxycytidine <=> ADP + dCMP (R01666, EC 2.7.1.74). Catalysed by deoxycitidine/deoxyadenosine/deoxyguanosine kinase: dck, dguok.
- dCMP <=> dCDP. ATP + dCMP <=> ADP + dCDP (R01665, EC 2.7.4.14). Catalysed by UMP-CMP kinase: cmpk1.
- Deoxycytidine => Deoxyuridine. Deoxycytidine + H2O <=> Deoxyuridine + Ammonia (R02485, EC 3.5.4.5). Catalysed by cytidine deaminase: cdab.
- dTMP => Thymidine. dTMP + H2O <=> Thymidine + Orthophosphate (R01569, EC 3.1.3.5, 3.1.3.89). Catalysed by 5'-deoxynucleotidase: hddc2; 5'-nucleotidase: nt5e.
- Thymidine => dTMP. ATP + Thymidine <=> ADP + dTMP (R01567, EC 2.7.1.21). Catalysed by thymidine kinase: tk2, tk1.
- Thymidine <=> Thymine. Thymidine + Orthophosphate <=> Thymine + 2-Deoxy-D-ribose 1-phosphate (R01570, EC 2.4.2.4). Catalysed by thymidine phosphorylase: tymp (109643612).
- dTDP => dTMP. dTDP + H2O <=> dTMP + Orthophosphate (R02092, EC 3.6.1.5). Catalysed by apyrase: entpd1, entpd3.
- dTTP => dTDP. dTTP + H2O <=> dTDP + Orthophosphate (R02095, EC 3.6.1.5). Catalysed by apyrase: entpd1, entpd3.
- dTTP => dTMP. dTTP + H2O <=> dTMP + Diphosphate (R11323, EC 3.6.1.-). Catalysed by putative bifunctional nucleoside triphosphate pyrophosphatase / methyltransferase: asmtl (109638014).
- Adenosine <=> Adenine. Adenosine + Orthophosphate <=> Adenine + alpha-D-Ribose 1-phosphate (R01561, EC 2.4.2.1). Catalysed by purine-nucleoside phosphorylase: pnp4a; purine-nucleoside/S-methyl-5'-thioadenosine phosphorylase / adenosine deaminase: lacc1.
- Xanthine => Xanthosine 5'-phosphate. Xanthosine 5'-phosphate + Diphosphate <=> Xanthine + 5-Phospho-alpha-D-ribose 1-diphosphate (R02142, EC 2.4.2.8). Catalysed by hypoxanthine phosphoribosyltransferase: hprt1l, hprt1.
- Xanthosine 5'-phosphate => Xanthosine. Xanthosine 5'-phosphate + H2O <=> Xanthosine + Orthophosphate (R02719, EC 3.1.3.5). Catalysed by 5'-nucleotidase: nt5e.
- Xanthosine <=> Xanthine. Xanthosine + Orthophosphate <=> Xanthine + alpha-D-Ribose 1-phosphate (R02297, EC 2.4.2.1). Catalysed by purine-nucleoside phosphorylase: pnp4a.
- ATP => ADP. ATP + H2O <=> ADP + Orthophosphate (R00086, EC 3.6.1.15, 3.6.1.5). Catalysed by apyrase: entpd1, entpd3; nucleoside-triphosphatase: ntpcr (109643302).
- GTP => GDP. GTP + H2O <=> GDP + Orthophosphate (R00335, EC 3.6.1.5). Catalysed by apyrase: entpd1, entpd3.
- UTP => UDP. UTP + H2O <=> UDP + Orthophosphate (R00159, EC 3.6.1.5). Catalysed by apyrase: entpd1, entpd3.
- UTP => UMP. UTP + H2O <=> UMP + Diphosphate (R00662, EC 3.6.1.-). Catalysed by putative bifunctional nucleoside triphosphate pyrophosphatase / methyltransferase: asmtl.
- CTP => CMP. CTP + H2O <=> CMP + Diphosphate (R00515, EC 3.6.1.-). Catalysed by putative bifunctional nucleoside triphosphate pyrophosphatase / methyltransferase: asmtl.
- CTP => CDP. CTP + H2O <=> CDP + Orthophosphate (R00569, EC 3.6.1.5). Catalysed by apyrase: entpd1, entpd3.
- XTP => Xanthosine 5'-phosphate. XTP + H2O <=> Xanthosine 5'-phosphate + Diphosphate (R02720, EC 3.6.1.66). Catalysed by XTP/dITP diphosphohydrolase: itpa (109625746).
- dIDP <=> dITP. ATP + dIDP <=> ADP + dITP (R03530, EC 2.7.4.6). Catalysed by nucleoside-diphosphate kinase: nme7, 109626746, nme6, nme3, nme4, 109645011, 109645324; adenylate/nucleoside-diphosphate kinase: ak9.
- dITP => 2'-Deoxyinosine 5'-phosphate. dITP + H2O <=> 2'-Deoxyinosine 5'-phosphate + Diphosphate (R03531, EC 3.6.1.66). Catalysed by XTP/dITP diphosphohydrolase: itpa.
- 2'-Deoxyinosine 5'-phosphate => Deoxyinosine. 2'-Deoxyinosine 5'-phosphate + H2O <=> Deoxyinosine + Orthophosphate (R12958, EC 3.1.3.5, 3.1.3.89). Catalysed by 5'-deoxynucleotidase: hddc2; 5'-nucleotidase: nt5e.
- Deoxyinosine <=> Hypoxanthine. Deoxyinosine + Orthophosphate <=> Hypoxanthine + 2-Deoxy-D-ribose 1-phosphate (R02748, EC 2.4.2.1). Catalysed by purine-nucleoside phosphorylase: pnp4a.
- dIDP => 2'-Deoxyinosine 5'-phosphate. dIDP + H2O <=> 2'-Deoxyinosine 5'-phosphate + Orthophosphate (R10235, EC 3.6.1.64). Catalysed by U8 snoRNA-decapping enzyme: 109630913.
- ITP => IDP. ITP + H2O <=> IDP + Orthophosphate (R00719, EC 3.6.1.5). Catalysed by apyrase: entpd1, entpd3.
- IDP <=> ITP. ATP + IDP <=> ADP + ITP (R00722, EC 2.7.4.6). Catalysed by nucleoside-diphosphate kinase: nme7, 109626746, nme6, nme3, nme4, 109645011, 109645324; adenylate/nucleoside-diphosphate kinase: ak9.
- IDP => IMP. IDP + H2O <=> IMP + Orthophosphate (R00961, EC 3.6.1.5, 3.6.1.6, 3.6.1.64). Catalysed by apyrase: entpd1, entpd3; ectonucleoside triphosphate diphosphohydrolase 5/6: entpd5a; soluble calcium-activated nucleotidase 1: cant1b, cant1a; ectonucleoside triphosphate diphosphohydrolase 4: entpd4; U8 snoRNA-decapping enzyme: 109630913.
- dAMP <=> dADP. ATP + dAMP <=> ADP + dADP (R01547, EC 2.7.4.3). Catalysed by adenylate kinase: ak1, 109635972, ak4, ak5, ak7b, ak2; adenylate kinase: ak6; adenylate/nucleoside-diphosphate kinase: ak9.
- dAMP => Deoxyadenosine. dAMP + H2O <=> Deoxyadenosine + Orthophosphate (R02088, EC 3.1.3.5, 3.1.3.89). Catalysed by 5'-deoxynucleotidase: hddc2; 5'-nucleotidase: nt5e.
- Deoxyadenosine => dAMP. ATP + Deoxyadenosine <=> ADP + dAMP (R02089, EC 2.7.1.76). Catalysed by deoxycitidine/deoxyadenosine/deoxyguanosine kinase: dck, dguok.
- Deoxyadenosine => Deoxyinosine. Deoxyadenosine + H2O <=> Deoxyinosine + Ammonia (R02556, EC 3.5.4.4). Catalysed by adenosine deaminase: 109644207; adenosine deaminase CECR1: ada2b, ada2a.
- Deoxyadenosine <=> Adenine. Deoxyadenosine + Orthophosphate <=> Adenine + 2-Deoxy-D-ribose 1-phosphate (R02557, EC 2.4.2.1). Catalysed by purine-nucleoside phosphorylase: pnp4a.

The pathway described above: Nucleotide metabolism - Paralichthys olivaceus (Japanese flounder)
KEGG pathway pov01232
Class: Pathway map

[Modules complete in this genome]
- Adenine ribonucleotide biosynthesis, IMP => ADP,ATP (M00049)
- Deoxyribonucleotide biosynthesis, ADP/GDP/CDP/UDP => dATP/dGTP/dCTP/dUTP (M00053)
- Pyrimidine deoxyribonucleotide biosynthesis, UDP => dTTP (M00938)
